Metabolic pathways - Luidia clathrata (European starfish) (part 1 of 11)
KEGG pathway arun01100
Organism: Luidia clathrata (European starfish) (Eukaryotes > Animals > other Deuterostomes > Echinoderms)
Genes are placed on KEGG's reference pathway by orthology. The organism may not use every step.
Class: Pathway map

[beta-Oxidation (module M00087, complete in this genome)]
1. Palmitoyl-CoA <=> trans-Hexadec-2-enoyl-CoA. Palmitoyl-CoA + FAD <=> trans-Hexadec-2-enoyl-CoA + FADH2 (R01279, EC 1.3.3.6, 1.3.8.7, 1.3.8.9). Catalysed by acyl-CoA oxidase: 117290730, 117300824, 117307137; acyl-CoA dehydrogenase: 117302902; very long chain acyl-CoA dehydrogenase: 117298488.
2. trans-Hexadec-2-enoyl-CoA <=> (S)-3-Hydroxyhexadecanoyl-CoA. (S)-3-Hydroxyhexadecanoyl-CoA <=> trans-Hexadec-2-enoyl-CoA + H2O (R04738, EC 4.2.1.17). Catalysed by enoyl-CoA hydratase: 117293121; enoyl-CoA hydratase / 3-hydroxyacyl-CoA dehydrogenase / 3,2-trans-enoyl-CoA isomerase: 117299859; enoyl-CoA hydratase / long-chain 3-hydroxyacyl-CoA dehydrogenase: 117304517.
3. (S)-3-Hydroxyhexadecanoyl-CoA <=> 3-Oxopalmitoyl-CoA. (S)-3-Hydroxyhexadecanoyl-CoA + NAD+ <=> 3-Oxopalmitoyl-CoA + NADH + H+ (R04737, EC 1.1.1.211, 1.1.1.35). Catalysed by 3-hydroxyacyl-CoA dehydrogenase: 117303781; enoyl-CoA hydratase / 3-hydroxyacyl-CoA dehydrogenase / 3,2-trans-enoyl-CoA isomerase: 117299859; enoyl-CoA hydratase / long-chain 3-hydroxyacyl-CoA dehydrogenase: 117304517.
4. 3-Oxopalmitoyl-CoA <=> Tetradecanoyl-CoA + Acetyl-CoA. Tetradecanoyl-CoA + Acetyl-CoA <=> CoA + 3-Oxopalmitoyl-CoA (R03991, EC 2.3.1.16). Catalysed by acetyl-CoA acyltransferase 2: 117305877; acetyl-CoA acyltransferase: 117304713; acetyl-CoA acyltransferase 1: 117299903.
5. Tetradecanoyl-CoA <=> trans-Tetradec-2-enoyl-CoA. Tetradecanoyl-CoA + FAD <=> trans-Tetradec-2-enoyl-CoA + FADH2 (R03990, EC 1.3.3.6, 1.3.8.7, 1.3.8.9). Catalysed by acyl-CoA oxidase: 117290730, 117300824, 117307137; acyl-CoA dehydrogenase: 117302902; very long chain acyl-CoA dehydrogenase: 117298488.
6. trans-Tetradec-2-enoyl-CoA <=> (S)-3-Hydroxytetradecanoyl-CoA. (S)-3-Hydroxytetradecanoyl-CoA <=> trans-Tetradec-2-enoyl-CoA + H2O (R04740, EC 4.2.1.17). Catalysed by enoyl-CoA hydratase: 117293121; enoyl-CoA hydratase / 3-hydroxyacyl-CoA dehydrogenase / 3,2-trans-enoyl-CoA isomerase: 117299859; enoyl-CoA hydratase / long-chain 3-hydroxyacyl-CoA dehydrogenase: 117304517.
7. (S)-3-Hydroxytetradecanoyl-CoA <=> 3-Oxotetradecanoyl-CoA. (S)-3-Hydroxytetradecanoyl-CoA + NAD+ <=> 3-Oxotetradecanoyl-CoA + NADH (R04739, EC 1.1.1.211, 1.1.1.35). Catalysed by 3-hydroxyacyl-CoA dehydrogenase: 117303781; enoyl-CoA hydratase / 3-hydroxyacyl-CoA dehydrogenase / 3,2-trans-enoyl-CoA isomerase: 117299859; enoyl-CoA hydratase / long-chain 3-hydroxyacyl-CoA dehydrogenase: 117304517.
8. 3-Oxotetradecanoyl-CoA <=> Lauroyl-CoA + Acetyl-CoA. Lauroyl-CoA + Acetyl-CoA <=> CoA + 3-Oxotetradecanoyl-CoA (R03858, EC 2.3.1.16). Catalysed by acetyl-CoA acyltransferase 2: 117305877; acetyl-CoA acyltransferase: 117304713; acetyl-CoA acyltransferase 1: 117299903.
9. Lauroyl-CoA <=> 2-trans-Dodecenoyl-CoA. Lauroyl-CoA + FAD <=> 2-trans-Dodecenoyl-CoA + FADH2 (R03857, EC 1.3.3.6, 1.3.8.7). Catalysed by acyl-CoA oxidase: 117290730, 117300824, 117307137; acyl-CoA dehydrogenase: 117302902.
10. 2-trans-Dodecenoyl-CoA <=> (S)-3-Hydroxydodecanoyl-CoA. (S)-3-Hydroxydodecanoyl-CoA <=> 2-trans-Dodecenoyl-CoA + H2O (R04170, EC 4.2.1.17). Catalysed by enoyl-CoA hydratase: 117293121; enoyl-CoA hydratase / 3-hydroxyacyl-CoA dehydrogenase / 3,2-trans-enoyl-CoA isomerase: 117299859; enoyl-CoA hydratase / long-chain 3-hydroxyacyl-CoA dehydrogenase: 117304517.
11. (S)-3-Hydroxydodecanoyl-CoA <=> 3-Oxododecanoyl-CoA. (S)-3-Hydroxydodecanoyl-CoA + NAD+ <=> 3-Oxododecanoyl-CoA + NADH + H+ (R04741, EC 1.1.1.211, 1.1.1.35). Catalysed by 3-hydroxyacyl-CoA dehydrogenase: 117303781; enoyl-CoA hydratase / 3-hydroxyacyl-CoA dehydrogenase / 3,2-trans-enoyl-CoA isomerase: 117299859; enoyl-CoA hydratase / long-chain 3-hydroxyacyl-CoA dehydrogenase: 117304517.
12. 3-Oxododecanoyl-CoA <=> Decanoyl-CoA + Acetyl-CoA. Decanoyl-CoA + Acetyl-CoA <=> CoA + 3-Oxododecanoyl-CoA (R04742, EC 2.3.1.16). Catalysed by acetyl-CoA acyltransferase 2: 117305877; acetyl-CoA acyltransferase: 117304713; acetyl-CoA acyltransferase 1: 117299903.
13. Decanoyl-CoA <=> trans-Dec-2-enoyl-CoA. Decanoyl-CoA + FAD <=> trans-Dec-2-enoyl-CoA + FADH2 (R04754, EC 1.3.3.6, 1.3.8.7). Catalysed by acyl-CoA oxidase: 117290730, 117300824, 117307137; acyl-CoA dehydrogenase: 117302902.
14. trans-Dec-2-enoyl-CoA <=> (S)-Hydroxydecanoyl-CoA. (S)-Hydroxydecanoyl-CoA <=> trans-Dec-2-enoyl-CoA + H2O (R04744, EC 4.2.1.17). Catalysed by enoyl-CoA hydratase: 117293121; enoyl-CoA hydratase / 3-hydroxyacyl-CoA dehydrogenase / 3,2-trans-enoyl-CoA isomerase: 117299859; enoyl-CoA hydratase / long-chain 3-hydroxyacyl-CoA dehydrogenase: 117304517.
15. (S)-Hydroxydecanoyl-CoA <=> 3-Oxodecanoyl-CoA. (S)-Hydroxydecanoyl-CoA + NAD+ <=> 3-Oxodecanoyl-CoA + NADH + H+ (R04743, EC 1.1.1.211, 1.1.1.35). Catalysed by 3-hydroxyacyl-CoA dehydrogenase: 117303781; enoyl-CoA hydratase / 3-hydroxyacyl-CoA dehydrogenase / 3,2-trans-enoyl-CoA isomerase: 117299859; enoyl-CoA hydratase / long-chain 3-hydroxyacyl-CoA dehydrogenase: 117304517.
16. 3-Oxodecanoyl-CoA <=> Octanoyl-CoA + Acetyl-CoA. Octanoyl-CoA + Acetyl-CoA <=> CoA + 3-Oxodecanoyl-CoA (R03778, EC 2.3.1.16). Catalysed by acetyl-CoA acyltransferase 2: 117305877; acetyl-CoA acyltransferase: 117304713; acetyl-CoA acyltransferase 1: 117299903.
17. Octanoyl-CoA <=> trans-Oct-2-enoyl-CoA. Octanoyl-CoA + FAD <=> trans-Oct-2-enoyl-CoA + FADH2 (R03777, EC 1.3.3.6, 1.3.8.7). Catalysed by acyl-CoA oxidase: 117290730, 117300824, 117307137; acyl-CoA dehydrogenase: 117302902.
18. trans-Oct-2-enoyl-CoA <=> (S)-3-Hydroxyoctanoyl-CoA. (S)-3-Hydroxyoctanoyl-CoA <=> trans-Oct-2-enoyl-CoA + H2O (R04746, EC 4.2.1.17). Catalysed by enoyl-CoA hydratase: 117293121; enoyl-CoA hydratase / 3-hydroxyacyl-CoA dehydrogenase / 3,2-trans-enoyl-CoA isomerase: 117299859; enoyl-CoA hydratase / long-chain 3-hydroxyacyl-CoA dehydrogenase: 117304517.
19. (S)-3-Hydroxyoctanoyl-CoA <=> 3-Oxooctanoyl-CoA. (S)-3-Hydroxyoctanoyl-CoA + NAD+ <=> 3-Oxooctanoyl-CoA + NADH + H+ (R04745, EC 1.1.1.211, 1.1.1.35). Catalysed by 3-hydroxyacyl-CoA dehydrogenase: 117303781; enoyl-CoA hydratase / 3-hydroxyacyl-CoA dehydrogenase / 3,2-trans-enoyl-CoA isomerase: 117299859; enoyl-CoA hydratase / long-chain 3-hydroxyacyl-CoA dehydrogenase: 117304517.
20. 3-Oxooctanoyl-CoA <=> Hexanoyl-CoA + Acetyl-CoA. Hexanoyl-CoA + Acetyl-CoA <=> CoA + 3-Oxooctanoyl-CoA (R04747, EC 2.3.1.16). Catalysed by acetyl-CoA acyltransferase 2: 117305877; acetyl-CoA acyltransferase: 117304713; acetyl-CoA acyltransferase 1: 117299903.
21. Hexanoyl-CoA <=> trans-Hex-2-enoyl-CoA. Hexanoyl-CoA + FAD <=> trans-Hex-2-enoyl-CoA + FADH2 (R04751, EC 1.3.3.6, 1.3.8.1, 1.3.8.5, 1.3.8.7). Catalysed by acyl-CoA oxidase: 117290730, 117300824, 117307137; butyryl-CoA dehydrogenase: 117290884; acyl-CoA dehydrogenase: 117302902; short-chain 2-methylacyl-CoA dehydrogenase: 117294984.
22. trans-Hex-2-enoyl-CoA <=> (S)-Hydroxyhexanoyl-CoA. (S)-Hydroxyhexanoyl-CoA <=> trans-Hex-2-enoyl-CoA + H2O (R04749, EC 4.2.1.17). Catalysed by enoyl-CoA hydratase: 117293121; enoyl-CoA hydratase / 3-hydroxyacyl-CoA dehydrogenase / 3,2-trans-enoyl-CoA isomerase: 117299859; enoyl-CoA hydratase / long-chain 3-hydroxyacyl-CoA dehydrogenase: 117304517.
23. (S)-Hydroxyhexanoyl-CoA <=> 3-Oxohexanoyl-CoA. (S)-Hydroxyhexanoyl-CoA + NAD+ <=> 3-Oxohexanoyl-CoA + NADH + H+ (R04748, EC 1.1.1.211, 1.1.1.35). Catalysed by 3-hydroxyacyl-CoA dehydrogenase: 117303781; enoyl-CoA hydratase / 3-hydroxyacyl-CoA dehydrogenase / 3,2-trans-enoyl-CoA isomerase: 117299859; enoyl-CoA hydratase / long-chain 3-hydroxyacyl-CoA dehydrogenase: 117304517.
24. 3-Oxohexanoyl-CoA <=> Butanoyl-CoA + Acetyl-CoA. Acetyl-CoA + Butanoyl-CoA <=> CoA + 3-Oxohexanoyl-CoA (R01177, EC 2.3.1.16, 2.3.1.9). Catalysed by acetyl-CoA C-acetyltransferase: 117296785, 117296953; acetyl-CoA acyltransferase 2: 117305877; acetyl-CoA acyltransferase: 117304713; acetyl-CoA acyltransferase 1: 117299903.
25. Butanoyl-CoA <=> Crotonoyl-CoA. Butanoyl-CoA + FAD <=> FADH2 + Crotonoyl-CoA (R01175, EC 1.3.3.6, 1.3.8.1, 1.3.8.7). Catalysed by acyl-CoA oxidase: 117290730, 117300824, 117307137; butyryl-CoA dehydrogenase: 117290884; acyl-CoA dehydrogenase: 117302902; short-chain 2-methylacyl-CoA dehydrogenase: 117294984.
26. Crotonoyl-CoA <=> (S)-3-Hydroxybutanoyl-CoA. (S)-3-Hydroxybutanoyl-CoA <=> Crotonoyl-CoA + H2O (R03026, EC 4.2.1.17). Catalysed by enoyl-CoA hydratase: 117293121; enoyl-CoA hydratase / 3-hydroxyacyl-CoA dehydrogenase / 3,2-trans-enoyl-CoA isomerase: 117299859; enoyl-CoA hydratase / long-chain 3-hydroxyacyl-CoA dehydrogenase: 117304517.
27. (S)-3-Hydroxybutanoyl-CoA <=> Acetoacetyl-CoA. (S)-3-Hydroxybutanoyl-CoA + NAD+ <=> Acetoacetyl-CoA + NADH + H+ (R01975, EC 1.1.1.35). Catalysed by 3-hydroxyacyl-CoA dehydrogenase: 117303781; enoyl-CoA hydratase / 3-hydroxyacyl-CoA dehydrogenase / 3,2-trans-enoyl-CoA isomerase: 117299859.
28. Acetoacetyl-CoA <=> Acetyl-CoA. 2 Acetyl-CoA <=> CoA + Acetoacetyl-CoA (R00238, EC 2.3.1.16, 2.3.1.9). Catalysed by acetyl-CoA C-acetyltransferase: 117296785, 117296953; acetyl-CoA acyltransferase 2: 117305877; acetyl-CoA acyltransferase: 117304713; acetyl-CoA acyltransferase 1: 117299903.

[Fatty acid elongation in mitochondria (module M00085, complete in this genome)]
1. Acyl-CoA + Acetyl-CoA => 3-Oxoacyl-CoA. Acyl-CoA + Acetyl-CoA <=> CoA + 3-Oxoacyl-CoA (R00391, EC 2.3.1.16). Catalysed by acetyl-CoA acyltransferase 2: 117305877; acetyl-CoA acyltransferase: 117304713.
2. 3-Oxoacyl-CoA => (3S)-3-Hydroxyacyl-CoA. (3S)-3-Hydroxyacyl-CoA + NAD+ <=> 3-Oxoacyl-CoA + NADH + H+ (R01778, EC 1.1.1.211, 1.1.1.35). Catalysed by 3-hydroxyacyl-CoA dehydrogenase: 117303781; enoyl-CoA hydratase / long-chain 3-hydroxyacyl-CoA dehydrogenase: 117304517.
3. (3S)-3-Hydroxyacyl-CoA => trans-2,3-Dehydroacyl-CoA. (3S)-3-Hydroxyacyl-CoA <=> trans-2,3-Dehydroacyl-CoA + H2O (R02685, EC 4.2.1.17). Catalysed by enoyl-CoA hydratase: 117293121; enoyl-CoA hydratase / long-chain 3-hydroxyacyl-CoA dehydrogenase: 117304517.
4. trans-2,3-Dehydroacyl-CoA => Acyl-CoA. Acyl-CoA + NADP+ <=> trans-2,3-Dehydroacyl-CoA + NADPH + H+ (R07162, EC 1.3.1.38). Catalysed by mitochondrial enoyl-[acyl-carrier protein] reductase / trans-2-enoyl-CoA reductase: 117304895.
5. From the substrate of step 1: Butanoyl-CoA + Acetyl-CoA <=> 3-Oxohexanoyl-CoA. Reaction R01177 (117296785, 117296953, 117305877, 117304713, 117299903), as in step 24 of module M00087.
6. 3-Oxohexanoyl-CoA <=> (S)-Hydroxyhexanoyl-CoA. Reaction R04748 (117303781, 117299859, 117304517), as in step 23 of module M00087.
7. (S)-Hydroxyhexanoyl-CoA <=> trans-Hex-2-enoyl-CoA. Reaction R04749 (117293121, 117299859, 117304517), as in step 22 of module M00087.
8. trans-Hex-2-enoyl-CoA <=> Hexanoyl-CoA. trans-Hex-2-enoyl-CoA + NADPH + H+ <=> Hexanoyl-CoA + NADP+ (R06985, EC 1.3.1.38). Catalysed by mitochondrial enoyl-[acyl-carrier protein] reductase / trans-2-enoyl-CoA reductase: 117304895.
9. Hexanoyl-CoA + Acetyl-CoA <=> 3-Oxooctanoyl-CoA. Reaction R04747 (117305877, 117304713, 117299903), as in step 20 of module M00087.
10. 3-Oxooctanoyl-CoA <=> (S)-3-Hydroxyoctanoyl-CoA. Reaction R04745 (117303781, 117299859, 117304517), as in step 19 of module M00087.
11. (S)-3-Hydroxyoctanoyl-CoA <=> trans-Oct-2-enoyl-CoA. Reaction R04746 (117293121, 117299859, 117304517), as in step 18 of module M00087.
12. trans-Oct-2-enoyl-CoA <=> Octanoyl-CoA. Octanoyl-CoA + NADP+ <=> trans-Oct-2-enoyl-CoA + NADPH + H+ (R03776, EC 1.3.1.38). Catalysed by mitochondrial enoyl-[acyl-carrier protein] reductase / trans-2-enoyl-CoA reductase: 117304895.
13. Octanoyl-CoA + Acetyl-CoA <=> 3-Oxodecanoyl-CoA. Reaction R03778 (117305877, 117304713, 117299903), as in step 16 of module M00087.
14. 3-Oxodecanoyl-CoA <=> (S)-Hydroxydecanoyl-CoA. Reaction R04743 (117303781, 117299859, 117304517), as in step 15 of module M00087.
15. (S)-Hydroxydecanoyl-CoA <=> trans-Dec-2-enoyl-CoA. Reaction R04744 (117293121, 117299859, 117304517), as in step 14 of module M00087.
16. trans-Dec-2-enoyl-CoA <=> Decanoyl-CoA. Decanoyl-CoA + NADP+ <=> trans-Dec-2-enoyl-CoA + NADPH + H+ (R04753, EC 1.3.1.38). Catalysed by mitochondrial enoyl-[acyl-carrier protein] reductase / trans-2-enoyl-CoA reductase: 117304895.
17. Decanoyl-CoA + Acetyl-CoA <=> 3-Oxododecanoyl-CoA. Reaction R04742 (117305877, 117304713, 117299903), as in step 12 of module M00087.
18. 3-Oxododecanoyl-CoA <=> (S)-3-Hydroxydodecanoyl-CoA. Reaction R04741 (117303781, 117299859, 117304517), as in step 11 of module M00087.
19. (S)-3-Hydroxydodecanoyl-CoA <=> 2-trans-Dodecenoyl-CoA. Reaction R04170 (117293121, 117299859, 117304517), as in step 10 of module M00087.
20. 2-trans-Dodecenoyl-CoA <=> Lauroyl-CoA. Lauroyl-CoA + NADP+ <=> 2-trans-Dodecenoyl-CoA + NADPH + H+ (R03856, EC 1.3.1.38). Catalysed by mitochondrial enoyl-[acyl-carrier protein] reductase / trans-2-enoyl-CoA reductase: 117304895.
21. Lauroyl-CoA + Acetyl-CoA <=> 3-Oxotetradecanoyl-CoA. Reaction R03858 (117305877, 117304713, 117299903), as in step 8 of module M00087.
22. 3-Oxotetradecanoyl-CoA <=> (S)-3-Hydroxytetradecanoyl-CoA. Reaction R04739 (117303781, 117299859, 117304517), as in step 7 of module M00087.
23. (S)-3-Hydroxytetradecanoyl-CoA <=> trans-Tetradec-2-enoyl-CoA. Reaction R04740 (117293121, 117299859, 117304517), as in step 6 of module M00087.
24. trans-Tetradec-2-enoyl-CoA <=> Tetradecanoyl-CoA. Tetradecanoyl-CoA + NADP+ <=> trans-Tetradec-2-enoyl-CoA + NADPH + H+ (R03989, EC 1.3.1.38). Catalysed by mitochondrial enoyl-[acyl-carrier protein] reductase / trans-2-enoyl-CoA reductase: 117304895.
25. Tetradecanoyl-CoA + Acetyl-CoA <=> 3-Oxopalmitoyl-CoA. Reaction R03991 (117305877, 117304713, 117299903), as in step 4 of module M00087.
26. 3-Oxopalmitoyl-CoA <=> (S)-3-Hydroxyhexadecanoyl-CoA. Reaction R04737 (117303781, 117299859, 117304517), as in step 3 of module M00087.
27. (S)-3-Hydroxyhexadecanoyl-CoA <=> trans-Hexadec-2-enoyl-CoA. Reaction R04738 (117293121, 117299859, 117304517), as in step 2 of module M00087.
28. trans-Hexadec-2-enoyl-CoA <=> Palmitoyl-CoA. Palmitoyl-CoA + NADP+ <=> trans-Hexadec-2-enoyl-CoA + NADPH + H+ (R01278, EC 1.3.1.38). Catalysed by mitochondrial enoyl-[acyl-carrier protein] reductase / trans-2-enoyl-CoA reductase: 117304895.

[Cholesterol biosynthesis, FPP => cholesterol (module M00101, complete in this genome)]
1. trans,trans-Farnesyl diphosphate <=> Presqualene diphosphate. 2 trans,trans-Farnesyl diphosphate <=> Diphosphate + Presqualene diphosphate (R00702, EC 2.5.1.21). Catalysed by farnesyl-diphosphate farnesyltransferase: 117300987.
2. Presqualene diphosphate <=> Squalene. Presqualene diphosphate + NADPH + H+ <=> Diphosphate + Squalene + NADP+ (R02872, EC 2.5.1.21). Catalysed by farnesyl-diphosphate farnesyltransferase: 117300987.
3. Squalene <=> (S)-2,3-Epoxysqualene. Squalene + Oxygen + [Reduced NADPH---hemoprotein reductase] <=> (S)-2,3-Epoxysqualene + [Oxidized NADPH---hemoprotein reductase] + H2O (R02874, EC 1.14.14.17). Catalysed by squalene monooxygenase: 117304456.
4. (S)-2,3-Epoxysqualene <=> Lanosterol (R03199, EC 5.4.99.7). Catalysed by lanosterol synthase: 117299948.
5. Lanosterol <=> 4,4-Dimethyl-5alpha-cholesta-8,14,24-trien-3beta-ol. Lanosterol + 3 [Reduced NADPH---hemoprotein reductase] + 3 Oxygen <=> 4,4-Dimethyl-5alpha-cholesta-8,14,24-trien-3beta-ol + Formate + 3 [Oxidized NADPH---hemoprotein reductase] + 4 H2O (R05640, EC 1.14.14.154). Catalysed by sterol 14alpha-demethylase: 117299992.
6. 4,4-Dimethyl-5alpha-cholesta-8,14,24-trien-3beta-ol <=> 14-Demethyllanosterol. 14-Demethyllanosterol + NADP+ <=> 4,4-Dimethyl-5alpha-cholesta-8,14,24-trien-3beta-ol + NADPH + H+ (R05639, EC 1.3.1.70). Catalysed by Delta14-sterol reductase: 117305232; Delta14-sterol reductase (lamin-B receptor): 117300592.
7. 14-Demethyllanosterol <=> 4alpha-Methylzymosterol-4-carboxylate. 14-Demethyllanosterol + 6 Ferrocytochrome b5 + 3 Oxygen + 6 H+ <=> 4alpha-Methylzymosterol-4-carboxylate + 6 Ferricytochrome b5 + 4 H2O (R07509, EC 1.14.18.9). Catalysed by methylsterol monooxygenase: 117288383.
8. 4alpha-Methylzymosterol-4-carboxylate <=> 3-Keto-4-methylzymosterol. 4alpha-Methylzymosterol-4-carboxylate + NADP+ <=> 3-Keto-4-methylzymosterol + NADPH + H+ + CO2 (R07494, EC 1.1.1.170). Catalysed by sterol-4alpha-carboxylate 3-dehydrogenase (decarboxylating): 117293924.
9. 3-Keto-4-methylzymosterol <=> 4alpha-Methylzymosterol. 3-Keto-4-methylzymosterol + NADPH + H+ <=> 4alpha-Methylzymosterol + NADP+ (R07495, EC 1.1.1.270). Catalysed by 17beta-estradiol 17-dehydrogenase / 3beta-hydroxysteroid 3-dehydrogenase: 117303232.
10. 4alpha-Methylzymosterol <=> 4alpha-Carboxy-5alpha-cholesta-8,24-dien-3beta-ol. 4alpha-Methylzymosterol + 6 Ferrocytochrome b5 + 3 Oxygen + 6 H+ <=> 4alpha-Carboxy-5alpha-cholesta-8,24-dien-3beta-ol + 6 Ferricytochrome b5 + 4 H2O (R12403, EC 1.14.18.9). Catalysed by methylsterol monooxygenase: 117288383.
11. 4alpha-Carboxy-5alpha-cholesta-8,24-dien-3beta-ol <=> Zymosterone. 4alpha-Carboxy-5alpha-cholesta-8,24-dien-3beta-ol + NADP+ <=> Zymosterone + NADPH + H+ + CO2 (R12404, EC 1.1.1.170). Catalysed by sterol-4alpha-carboxylate 3-dehydrogenase (decarboxylating): 117293924.
12. Zymosterone <=> Zymosterol. Zymosterone + NADPH + H+ <=> Zymosterol + NADP+ (R12405, EC 1.1.1.270). Catalysed by 17beta-estradiol 17-dehydrogenase / 3beta-hydroxysteroid 3-dehydrogenase: 117303232.
13. Zymosterol <=> 5alpha-Cholest-8-en-3beta-ol. Zymosterol + NADPH + H+ <=> 5alpha-Cholest-8-en-3beta-ol + NADP+ (R07498, EC 1.3.1.72). Catalysed by Delta24-sterol reductase: 117297512.
14. 5alpha-Cholest-8-en-3beta-ol <=> Lathosterol. Lathosterol <=> 5alpha-Cholest-8-en-3beta-ol (R03353, EC 5.3.3.5). Catalysed by cholestenol Delta-isomerase: 117287547, 117305268, 117307147, 117307148.
15. Lathosterol <=> 7-Dehydrocholesterol. Lathosterol + 2 Ferrocytochrome b5 + Oxygen + 2 H+ <=> 7-Dehydrocholesterol + 2 Ferricytochrome b5 + 2 H2O (R07215, EC 1.14.19.20). Catalysed by Delta7-sterol 5-desaturase: 117288942, 117289499, 117301859, 117305722.
16. 7-Dehydrocholesterol <=> Cholesterol. Cholesterol + NAD+ <=> 7-Dehydrocholesterol + NADH + H+ (R01451, EC 1.3.1.21). Catalysed by 7-dehydrocholesterol reductase: 117292368. Alternatively: Cholesterol + NADP+ <=> 7-Dehydrocholesterol + NADPH + H+ (R01456, EC 1.3.1.21). Catalysed by 7-dehydrocholesterol reductase: 117292368.

[N-glycan precursor biosynthesis (module M00055, complete in this genome)]
1. Dolichyl phosphate <=> N-Acetyl-D-glucosaminyldiphosphodolichol. UDP-N-acetyl-alpha-D-glucosamine + Dolichyl phosphate <=> UMP + N-Acetyl-D-glucosaminyldiphosphodolichol (R05969, EC 2.7.8.15). Catalysed by UDP-N-acetylglucosamine--dolichyl-phosphate N-acetylglucosaminephosphotransferase: 117301834.
2. N-Acetyl-D-glucosaminyldiphosphodolichol <=> N,N'-Chitobiosyldiphosphodolichol. UDP-N-acetyl-D-glucosamine + N-Acetyl-D-glucosaminyldiphosphodolichol <=> UDP + N,N'-Chitobiosyldiphosphodolichol (R05970, EC 2.4.1.141). Catalysed by beta-1,4-N-acetylglucosaminyltransferase: 117288556, 117293448; beta-1,4-N-acetylglucosaminyltransferase: 117297714.
3. N,N'-Chitobiosyldiphosphodolichol <=> (GlcNAc)2 (Man)1 (PP-Dol)1. GDP-D-mannose + N,N'-Chitobiosyldiphosphodolichol <=> GDP + G00003 (R05972, EC 2.4.1.142). Catalysed by beta-1,4-mannosyltransferase: 117293064.
4. (GlcNAc)2 (Man)1 (PP-Dol)1 <=> (GlcNAc)2 (Man)2 (PP-Dol)1. GDP-D-mannose + G00003 <=> GDP + G00004 (R05973, EC 2.4.1.132). Catalysed by alpha-1,3/alpha-1,6-mannosyltransferase: 117297315.
5. (GlcNAc)2 (Man)2 (PP-Dol)1 <=> (GlcNAc)2 (Man)3 (PP-Dol)1. GDP-D-mannose + G00004 <=> GDP + G00005 (R06238, EC 2.4.1.257). Catalysed by alpha-1,3/alpha-1,6-mannosyltransferase: 117297315.
6. (GlcNAc)2 (Man)3 (PP-Dol)1 <=> (GlcNAc)2 (Man)4 (PP-Dol)1. G00005 + GDP-D-mannose <=> G10526 + GDP (R06127, EC 2.4.1.131). Catalysed by alpha-1,2-mannosyltransferase: 117306331.
7. (GlcNAc)2 (Man)4 (PP-Dol)1 <=> (GlcNAc)2 (Man)5 (PP-Dol)1. G10526 + GDP-D-mannose <=> G00006 + GDP (R06128, EC 2.4.1.131). Catalysed by alpha-1,2-mannosyltransferase: 117306331.
8. (GlcNAc)2 (Man)5 (PP-Dol)1 <=> (GlcNAc)2 (Man)6 (PP-Dol)1. Dolichyl phosphate D-mannose + G00006 <=> Dolichyl phosphate + G10595 (R06258, EC 2.4.1.258). Catalysed by alpha-1,3-mannosyltransferase: 117302375.
9. (GlcNAc)2 (Man)6 (PP-Dol)1 <=> (GlcNAc)2 (Man)7 (PP-Dol)1. Dolichyl phosphate D-mannose + G10595 <=> Dolichyl phosphate + G10596 (R06259, EC 2.4.1.259). Catalysed by alpha-1,2-mannosyltransferase: 117306803.
10. (GlcNAc)2 (Man)7 (PP-Dol)1 <=> (GlcNAc)2 (Man)8 (PP-Dol)1. Dolichyl phosphate D-mannose + G10596 <=> Dolichyl phosphate + G10597 (R06260, EC 2.4.1.260). Catalysed by alpha-1,6-mannosyltransferase: 117306795.
11. (GlcNAc)2 (Man)8 (PP-Dol)1 <=> (GlcNAc)2 (Man)9 (PP-Dol)1. Dolichyl phosphate D-mannose + G10597 <=> Dolichyl phosphate + G00007 (R06261, EC 2.4.1.261). Catalysed by alpha-1,2-mannosyltransferase: 117306803.
12. From the substrate of step 1: Dolichyl phosphate <=> Dolichyl beta-D-glucosyl phosphate. UDP-glucose + Dolichyl phosphate <=> UDP + Dolichyl beta-D-glucosyl phosphate (R01005, EC 2.4.1.117). Catalysed by dolichyl-phosphate beta-glucosyltransferase: 117305560.
13. Dolichyl beta-D-glucosyl phosphate + (GlcNAc)2 (Man)9 (PP-Dol)1 <=> (Glc)1 (GlcNAc)2 (Man)9 (PP-Dol)1. Dolichyl D-glucosyl phosphate + G00007 <=> Dolichyl phosphate + G10598 (R06262, EC 2.4.1.267). Catalysed by alpha-1,3-glucosyltransferase: 117297475.
14. (Glc)1 (GlcNAc)2 (Man)9 (PP-Dol)1 <=> (Glc)2 (GlcNAc)2 (Man)9 (PP-Dol)1. Dolichyl D-glucosyl phosphate + G10598 <=> Dolichyl phosphate + G10599 (R06263, EC 2.4.1.265). Catalysed by alpha-1,3-glucosyltransferase: 117293716.
15. (Glc)2 (GlcNAc)2 (Man)9 (PP-Dol)1 <=> (Glc)3 (GlcNAc)2 (Man)9 (PP-Dol)1. Dolichyl D-glucosyl phosphate + G10599 <=> Dolichyl phosphate + G00008 (R06264, EC 2.4.1.256). Catalysed by alpha-1,2-glucosyltransferase: 117307277.

[Citrate cycle (TCA cycle, Krebs cycle) (module M00009, complete in this genome)]
1. Acetyl-CoA + Oxaloacetate <=> Citrate. Citrate + CoA <=> Acetyl-CoA + H2O + Oxaloacetate (R00351, EC 2.3.3.1). Catalysed by citrate synthase: 117299892.
2. Citrate <=> Isocitrate. Citrate <=> cis-Aconitate + H2O (R01325, EC 4.2.1.3). Catalysed by aconitate hydratase: 117287873, 117292311. Then: Isocitrate <=> cis-Aconitate + H2O (R01900, EC 4.2.1.3). Catalysed by aconitate hydratase: 117287873, 117292311. Alternatively: Citrate <=> Isocitrate (R01324, EC 4.2.1.3). Catalysed by aconitate hydratase: 117287873, 117292311.
3. Isocitrate <=> 2-Oxoglutarate. Isocitrate + NADP+ <=> Oxalosuccinate + NADPH + H+ (R01899, EC 1.1.1.42). Catalysed by isocitrate dehydrogenase: 117287804, 117299421. Then: Oxalosuccinate <=> 2-Oxoglutarate + CO2 (R00268, EC 1.1.1.42). Catalysed by isocitrate dehydrogenase: 117287804, 117299421. Alternatively: Isocitrate + NADP+ <=> 2-Oxoglutarate + CO2 + NADPH + H+ (R00267, EC 1.1.1.42). Catalysed by isocitrate dehydrogenase: 117287804, 117299421. Alternatively: Isocitrate + NAD+ <=> 2-Oxoglutarate + CO2 + NADH + H+ (R00709, EC 1.1.1.41). Catalysed by isocitrate dehydrogenase (NAD+): 117294964, 117295727, 117307177.
4. 2-Oxoglutarate + Enzyme N6-(lipoyl)lysine => [Dihydrolipoyllysine-residue succinyltransferase] S-succinyldihydrolipoyllysine. 2-Oxoglutarate + Thiamin diphosphate <=> 3-Carboxy-1-hydroxypropyl-ThPP + CO2 (R00621, EC 1.2.4.2). Catalysed by 2-oxoglutarate dehydrogenase E1 component: 117303897. Then: 3-Carboxy-1-hydroxypropyl-ThPP + Enzyme N6-(lipoyl)lysine <=> [Dihydrolipoyllysine-residue succinyltransferase] S-succinyldihydrolipoyllysine + Thiamin diphosphate (R03316, EC 1.2.4.2). Catalysed by 2-oxoglutarate dehydrogenase E1 component: 117303897. Alternatively: 2-Oxoglutarate + Enzyme N6-(lipoyl)lysine <=> [Dihydrolipoyllysine-residue succinyltransferase] S-succinyldihydrolipoyllysine + CO2 (R01700, EC 1.2.4.2). Catalysed by 2-oxoglutarate dehydrogenase E1 component: 117303897.
5. [Dihydrolipoyllysine-residue succinyltransferase] S-succinyldihydrolipoyllysine => Succinyl-CoA + Enzyme N6-(dihydrolipoyl)lysine. Succinyl-CoA + Enzyme N6-(dihydrolipoyl)lysine <=> CoA + [Dihydrolipoyllysine-residue succinyltransferase] S-succinyldihydrolipoyllysine (R02570, EC 2.3.1.61). Catalysed by 2-oxoglutarate dehydrogenase E2 component (dihydrolipoamide succinyltransferase): 117298327.
6. Enzyme N6-(dihydrolipoyl)lysine <=> Enzyme N6-(lipoyl)lysine. Enzyme N6-(dihydrolipoyl)lysine + NAD+ <=> Enzyme N6-(lipoyl)lysine + NADH + H+ (R07618, EC 1.8.1.4). Catalysed by dihydrolipoyl dehydrogenase: 117307409.
7. Succinyl-CoA <=> Succinate. GTP + Succinate + CoA <=> GDP + Orthophosphate + Succinyl-CoA (R00432, EC 6.2.1.4). Catalysed by succinyl-CoA synthetase alpha subunit: 117294555; succinyl-CoA synthetase beta subunit: 117298847, 117307240. Alternatively: ITP + Succinate + CoA <=> IDP + Orthophosphate + Succinyl-CoA (R00727, EC 6.2.1.4). Catalysed by succinyl-CoA synthetase alpha subunit: 117294555; succinyl-CoA synthetase beta subunit: 117298847, 117307240.
8. Succinate <=> Fumarate. Quinone + Succinate <=> Hydroquinone + Fumarate (R02164, EC 1.3.5.1). Catalysed by succinate dehydrogenase (ubiquinone) flavoprotein subunit: 117300812; succinate dehydrogenase (ubiquinone) iron-sulfur subunit: 117302419; succinate dehydrogenase (ubiquinone) cytochrome b560 subunit: 117301547; succinate dehydrogenase (ubiquinone) membrane anchor subunit: 117301581.
9. Fumarate <=> (S)-Malate. (S)-Malate <=> Fumarate + H2O (R01082, EC 4.2.1.2). Catalysed by fumarate hydratase, class I: 117302297; fumarate hydratase, class II: 117301338.
10. (S)-Malate <=> Oxaloacetate. (S)-Malate + NAD+ <=> Oxaloacetate + NADH + H+ (R00342, EC 1.1.1.37). Catalysed by malate dehydrogenase: 117291883; malate dehydrogenase: 117290758.

[Pentose phosphate pathway (Pentose phosphate cycle) (module M00004, complete in this genome)]
1. beta-D-Glucose 6-phosphate <=> D-Glucono-1,5-lactone 6-phosphate. beta-D-Glucose 6-phosphate + NADP+ <=> D-Glucono-1,5-lactone 6-phosphate + NADPH + H+ (R02736, EC 1.1.1.363, 1.1.1.49). Catalysed by glucose-6-phosphate 1-dehydrogenase: 117306756; hexose-6-phosphate dehydrogenase: 117299697. Alternatively: beta-D-Glucose 6-phosphate + NAD+ <=> D-Glucono-1,5-lactone 6-phosphate + NADH + H+ (R10907, EC 1.1.1.363). Catalysed by glucose-6-phosphate 1-dehydrogenase: 117306756.
2. D-Glucono-1,5-lactone 6-phosphate <=> 6-Phospho-D-gluconate. D-Glucono-1,5-lactone 6-phosphate + H2O <=> 6-Phospho-D-gluconate (R02035, EC 3.1.1.31). Catalysed by 6-phosphogluconolactonase: 117289390; hexose-6-phosphate dehydrogenase: 117299697.
3. 6-Phospho-D-gluconate <=> D-Ribulose 5-phosphate. 6-Phospho-D-gluconate + NADP+ <=> D-Ribulose 5-phosphate + CO2 + NADPH + H+ (R01528, EC 1.1.1.44). Catalysed by 6-phosphogluconate dehydrogenase: 117302145. Alternatively: 6-Phospho-D-gluconate + NAD+ <=> D-Ribulose 5-phosphate + CO2 + NADH + H+ (R10221, EC 1.1.1.343). Catalysed by 6-phosphogluconate dehydrogenase: 117302145.
4. D-Ribulose 5-phosphate <=> D-Xylulose 5-phosphate (R01529, EC 5.1.3.1). Catalysed by ribulose-phosphate 3-epimerase: 117288183.
5. From the product of step 3: D-Ribulose 5-phosphate <=> D-Ribose 5-phosphate. D-Ribose 5-phosphate <=> D-Ribulose 5-phosphate (R01056, EC 5.3.1.6). Catalysed by ribose 5-phosphate isomerase A: 117295110.
6. D-Ribose 5-phosphate + D-Xylulose 5-phosphate <=> Sedoheptulose 7-phosphate + D-Glyceraldehyde 3-phosphate. Sedoheptulose 7-phosphate + D-Glyceraldehyde 3-phosphate <=> D-Ribose 5-phosphate + D-Xylulose 5-phosphate (R01641, EC 2.2.1.1). Catalysed by transketolase: 117306822.
7. Sedoheptulose 7-phosphate + D-Glyceraldehyde 3-phosphate <=> D-Erythrose 4-phosphate + D-Fructose 6-phosphate (R08575, EC 2.2.1.2). Catalysed by transaldolase: 117291245.
8. D-Erythrose 4-phosphate + D-Xylulose 5-phosphate <=> D-Fructose 6-phosphate + D-Glyceraldehyde 3-phosphate. D-Fructose 6-phosphate + D-Glyceraldehyde 3-phosphate <=> D-Erythrose 4-phosphate + D-Xylulose 5-phosphate (R01067, EC 2.2.1.1). Catalysed by transketolase: 117306822.
9. D-Fructose 6-phosphate <=> alpha-D-Glucose 6-phosphate. alpha-D-Glucose 6-phosphate <=> D-Fructose 6-phosphate (R13199, EC 5.3.1.9). Catalysed by glucose-6-phosphate isomerase: 117289648.
10. alpha-D-Glucose 6-phosphate <=> beta-D-Glucose 6-phosphate (R02739, EC 5.1.3.15, 5.3.1.9). Catalysed by glucose-6-phosphate 1-epimerase: 117296143; glucose-6-phosphate isomerase: 117289648.

[Glycolysis (Embden-Meyerhof pathway), glucose => pyruvate (module M00001, complete in this genome)]
1. alpha-D-Glucose <=> alpha-D-Glucose 6-phosphate. ATP + alpha-D-Glucose <=> ADP + alpha-D-Glucose 6-phosphate (R01786, EC 2.7.1.1). Catalysed by hexokinase: 117294321, 117294867, 117295145. Alternatively: alpha-D-Glucose + ADP <=> alpha-D-Glucose 6-phosphate + AMP (R09085, EC 2.7.1.147). Catalysed by ADP-dependent glucokinase: 117289816, 117295555.
2. alpha-D-Glucose 6-phosphate <=> D-Fructose 6-phosphate. Reaction R13199 (117289648), as in step 9 of module M00004.
3. D-Fructose 6-phosphate <=> D-Fructose 1,6-bisphosphate. ATP + D-Fructose 6-phosphate <=> ADP + D-Fructose 1,6-bisphosphate (R00756, EC 2.7.1.11). Catalysed by 6-phosphofructokinase 1: 117301152.
4. D-Fructose 1,6-bisphosphate <=> Glycerone phosphate + D-Glyceraldehyde 3-phosphate (R01068, EC 4.1.2.13). Catalysed by fructose-bisphosphate aldolase, class I: 117289981.
5. Glycerone phosphate <=> D-Glyceraldehyde 3-phosphate. D-Glyceraldehyde 3-phosphate <=> Glycerone phosphate (R01015, EC 5.3.1.1). Catalysed by triosephosphate isomerase (TIM): 117302442.
6. D-Glyceraldehyde 3-phosphate <=> 3-Phospho-D-glyceroyl phosphate. D-Glyceraldehyde 3-phosphate + Orthophosphate + NAD+ <=> 3-Phospho-D-glyceroyl phosphate + NADH + H+ (R01061, EC 1.2.1.12). Catalysed by glyceraldehyde 3-phosphate dehydrogenase (phosphorylating): 117302277.
7. 3-Phospho-D-glyceroyl phosphate <=> 3-Phospho-D-glycerate. ATP + 3-Phospho-D-glycerate <=> ADP + 3-Phospho-D-glyceroyl phosphate (R01512, EC 2.7.2.3). Catalysed by phosphoglycerate kinase: 117305547.
8. 3-Phospho-D-glycerate <=> 2-Phospho-D-glycerate. 2-Phospho-D-glycerate <=> 3-Phospho-D-glycerate (R01518, EC 5.4.2.12). Catalysed by 2,3-bisphosphoglycerate-independent phosphoglycerate mutase: 117295104.
9. 2-Phospho-D-glycerate <=> Phosphoenolpyruvate. 2-Phospho-D-glycerate <=> Phosphoenolpyruvate + H2O (R00658, EC 4.2.1.11). Catalysed by enolase 1/2/3: 117302199; enolase 4: 117294393.
10. Phosphoenolpyruvate <=> Pyruvate. ATP + Pyruvate <=> ADP + Phosphoenolpyruvate (R00200, EC 2.7.1.40). Catalysed by pyruvate kinase: 117287788.

[De novo purine biosynthesis, PRPP + glutamine => IMP (module M00048, complete in this genome)]
1. 5-Phospho-alpha-D-ribose 1-diphosphate + L-Glutamine <=> 5-Phosphoribosylamine. 5-Phosphoribosylamine + Diphosphate + L-Glutamate <=> L-Glutamine + 5-Phospho-alpha-D-ribose 1-diphosphate + H2O (R01072, EC 2.4.2.14). Catalysed by amidophosphoribosyltransferase: 117293332.
2. 5-Phosphoribosylamine <=> 5'-Phosphoribosylglycinamide. ATP + 5-Phosphoribosylamine + Glycine <=> ADP + Orthophosphate + 5'-Phosphoribosylglycinamide (R04144, EC 6.3.4.13). Catalysed by phosphoribosylamine--glycine ligase / phosphoribosylglycinamide formyltransferase / phosphoribosylformylglycinamidine cyclo-ligase: 117296595.
3. 5'-Phosphoribosylglycinamide <=> 5'-Phosphoribosyl-N-formylglycinamide. 10-Formyltetrahydrofolate + 5'-Phosphoribosylglycinamide <=> Tetrahydrofolate + 5'-Phosphoribosyl-N-formylglycinamide (R04325, EC 2.1.2.2). Catalysed by phosphoribosylamine--glycine ligase / phosphoribosylglycinamide formyltransferase / phosphoribosylformylglycinamidine cyclo-ligase: 117296595.
4. 5'-Phosphoribosyl-N-formylglycinamide <=> 2-(Formamido)-N1-(5'-phosphoribosyl)acetamidine. ATP + 5'-Phosphoribosyl-N-formylglycinamide + L-Glutamine + H2O <=> ADP + Orthophosphate + 2-(Formamido)-N1-(5'-phosphoribosyl)acetamidine + L-Glutamate (R04463, EC 6.3.5.3). Catalysed by phosphoribosylformylglycinamidine synthase: 117293521.
5. 2-(Formamido)-N1-(5'-phosphoribosyl)acetamidine <=> Aminoimidazole ribotide. ATP + 2-(Formamido)-N1-(5'-phosphoribosyl)acetamidine <=> ADP + Orthophosphate + Aminoimidazole ribotide (R04208, EC 6.3.3.1). Catalysed by phosphoribosylamine--glycine ligase / phosphoribosylglycinamide formyltransferase / phosphoribosylformylglycinamidine cyclo-ligase: 117296595.
6. Aminoimidazole ribotide <=> 5-Carboxyamino-1-(5-phospho-D-ribosyl)imidazole. Reaction R07404. No gene is listed for this step.
7. 5-Carboxyamino-1-(5-phospho-D-ribosyl)imidazole <=> 1-(5-Phospho-D-ribosyl)-5-amino-4-imidazolecarboxylate. Reaction R07405. No gene is listed for this step.
- Alternative to steps 6-7: Aminoimidazole ribotide <=> 1-(5-Phospho-D-ribosyl)-5-amino-4-imidazolecarboxylate. 1-(5-Phospho-D-ribosyl)-5-amino-4-imidazolecarboxylate <=> Aminoimidazole ribotide + CO2 (R04209, EC 4.1.1.21). Catalysed by phosphoribosylaminoimidazole carboxylase / phosphoribosylaminoimidazole-succinocarboxamide synthase: 117293910.
